Glutathione metabolism - Listeria monocytogenes Lm60 (serotype 1/2a)
KEGG pathway lmom00480
Organism: Listeria monocytogenes Lm60 (serotype 1/2a) (Prokaryotes > Bacteria > Bacilli > Listeria)
Projected from a reference pathway through KEGG orthologs, so not all of it need apply to this organism.
Class: Metabolism > Metabolism of other amino acids

Reactions:
L-Glutamate => gamma-L-Glutamyl-L-cysteine. ATP + L-Glutamate + L-Cysteine <=> ADP + Orthophosphate + gamma-L-Glutamyl-L-cysteine (R00894, EC 6.3.2.2). Catalysed by glutamate---cysteine ligase / glutathione synthase: IJ09_10850.
gamma-L-Glutamyl-L-cysteine => Glutathione. ATP + gamma-L-Glutamyl-L-cysteine + Glycine <=> ADP + Orthophosphate + Glutathione (R00497, EC 6.3.2.3). Catalysed by glutamate---cysteine ligase / glutathione synthase: IJ09_10850.
NADPH + Glutathione disulfide => NADP+ + Glutathione. 2 Glutathione + NADP+ <=> Glutathione disulfide + NADPH + H+ (R00115, EC 1.8.1.7). Catalysed by glutathione reductase (NADPH): IJ09_02840, IJ09_05765.
Glutathione => Glutathione disulfide. Hydrogen peroxide + 2 Glutathione <=> Glutathione disulfide + 2 H2O (R00274, EC 1.11.1.9). Catalysed by glutathione peroxidase: IJ09_05375.
NADP+ => NADPH. Isocitrate + NADP+ <=> 2-Oxoglutarate + CO2 + NADPH + H+ (R00267, EC 1.1.1.42). Catalysed by isocitrate dehydrogenase: IJ09_02160.
NADP+ => NADPH. 6-Phospho-D-gluconate + NADP+ <=> D-Ribulose 5-phosphate + CO2 + NADPH + H+ (R01528, EC 1.1.1.44). Catalysed by 6-phosphogluconate dehydrogenase: IJ09_03125.
NADP+ => NADPH. beta-D-Glucose 6-phosphate + NADP+ <=> D-Glucono-1,5-lactone 6-phosphate + NADPH + H+ (R02736, EC 1.1.1.363, 1.1.1.49). Catalysed by glucose-6-phosphate 1-dehydrogenase: IJ09_15325.
